filtered-Reactions.tbl (DriesClose/Validation-PaRMMoSaHN): thiazole component of thiamine diphosphate biosynthesis I
Organism: an organism or community that the file does not name
3 reactions and 5 genes.

reaction | equation | compartment | EC | gene rule | PMID
rxn03909_c0: 1-Deoxy-D-xylulose-5-phosphate pyruvate-lyase (carboxylating) | H+ + Pyruvate + Glyceraldehyde3-phosphate => CO2 + 1-deoxy-D-xylulose5-phosphate | cytosol | 2.2.1.7, 4.1.3.37 | EABAIN_07625 or EABAIN_09025 | -
rxn25837_c0: RXN-9787 | L-Cysteine + a [ThiI sulfur-carrier protein]-L-cysteine => L-Alanine + a ThiI persulfide | cytosol | 2.8.1.7 | EABAIN_02535 or EABAIN_09765 or EABAIN_10410 | -
rxn25838_c0: RXN-9788 | 2 Reducedferredoxin + a ThiI persulfide + Adenylated-ThiS-Proteins => AMP + 2 Oxidizedferredoxin + a [ThiI sulfur-carrier protein]-L-cysteine + C-terminal Gly-NH-CH(2)-C(O)SH residue | cytosol | 2.8.1.7 | EABAIN_02535 or EABAIN_09765 or EABAIN_10410 | -